Path2Models BMID000000140427: Vitamin B6 metabolism
Organism: Escherichia coli (strain K12 / W3110 / ATCC 27325 / DSM 5911)
17 reactions and 9 genes.
The model assigns no subsystems; reactions are grouped by the KEGG pathway of their KEGG reaction, so a group may be only a fragment of its pathway. Arrows are two-way because the pipeline did not curate directions.

1. Pyridoxamine-5'-phosphate:oxygen oxidoreductase (deaminating) (MNXR4532_i), EC 1.4.3.5
   H2O + pyridoxamine 5'-phosphate(1-) + dioxygen <-> NH4(+) + pyridoxal 5'-phosphate + hydrogen peroxide  (intracellular)
   Genes: Y75_p1615

2. Pyridoxamine:oxygen oxidoreductase (deaminating) (MNXR14875_i), EC 1.4.3.5
   H2O + dioxygen + pyridoxaminium(1+) <-> NH4(+) + hydrogen peroxide + pyridoxal  (intracellular)
   Genes: Y75_p1615

3. ATP:pyridoxal 5'-phosphotransferase (MNXR4538_i), EC 2.7.1.35
   H(+) + pyridoxal 5'-phosphate + ADP <-> ATP + pyridoxal  (intracellular)
   Genes: Y75_p1613 or Y75_p2379

4. Pyridoxine:oxygen oxidoreductase (deaminating) (MNXR4540_i), EC 1.1.3.12, 1.4.3.5
   dioxygen + pyridoxine <-> hydrogen peroxide + pyridoxal  (intracellular)
   Genes: Y75_p1615

5. Pyridoxine:NADP+ 4-oxidoreductase (MNXR6914_i), EC 1.1.1.65
   H(+) + pyridoxal + NADPH <-> pyridoxine + NADP(+)  (intracellular)
   Genes: Y75_p1615

6. ATP:pyridoxine 5'-phosphotransferase (MNXR4539_i), EC 2.7.1.-, 2.7.1.35
   H(+) + pyridoxine 5'-phosphate(2-) + ADP <-> ATP + pyridoxine  (intracellular)
   Genes: Y75_p1613 or Y75_p2379

7. pyridoxine-5'-phosphate phosphohydrolase (MNXR4141_i), EC 3.1.3.74
   H2O + pyridoxine 5'-phosphate(2-) <-> pyridoxine + phosphate  (intracellular)
   Genes: Y75_p1613 or Y75_p2379

8. pyridoxal-5'-phosphate phosphohydrolase (MNXR4543_i), EC 3.1.3.74
   pyridoxal + phosphate <-> pyridoxal 5'-phosphate + H2O  (intracellular)
   Genes: Y75_p1613 or Y75_p2379

9. Pyridoxine 5-phosphate:oxygen oxidoreductase (MNXR4138_i), EC 1.4.3.5
   dioxygen + pyridoxine 5'-phosphate(2-) <-> pyridoxal 5'-phosphate + hydrogen peroxide  (intracellular)
   Genes: Y75_p1615

10. ATP:pyridoxal 5'-phosphotransferase (MNXR4534_i), EC 2.7.1.35
   H(+) + pyridoxamine 5'-phosphate(1-) + ADP <-> ATP + pyridoxaminium(1+)  (intracellular)
   Genes: Y75_p1613 or Y75_p2379

11. pyridoxamine-5'-phosphate phosphohydrolase (MNXR3064_i), EC 3.1.3.74
   H2O + pyridoxamine 5'-phosphate(1-) <-> pyridoxaminium(1+) + phosphate  (intracellular)
   Genes: Y75_p1613 or Y75_p2379

12. pyridoxine 5'-phosphate synthase (MNXR8716_i), EC 2.6.99.2
   H(+) + 2 H2O + pyridoxine 5'-phosphate(2-) + phosphate <-> 3-ammonio-2-oxopropyl phosphate(1-) + 1-deoxy-D-xylulose 5-phosphate(2-)  (intracellular)
   Genes: Y75_p2517

13. O-Phospho-4-hydroxy-L-threonine phospho-lyase (adding water) (MNXR239_i), EC 4.2.3.1
   H2O + 4-(phosphonooxy)-L-threonine <-> 4-hydroxy-L-threonine + phosphate  (intracellular)
   Genes: Y75_p0004

14. NAD-dependent threonine 4-phosphate dehydrogenase (MNXR56517_i), EC 1.1.1.262
   2 H(+) + NADH(2-) + (2S)-2-amino-3-oxo-4-(phosphonatooxy)butanoate <-> 4-(phosphonooxy)-L-threonine + NAD(+)  (intracellular)
   Genes: Y75_p0052

15. 4-phospho-D-erythronate:NAD+ 2-oxidoreductase (MNXR4160_i), EC 1.1.1.290
   H(+) + NADH(2-) + (R)-3-hydroxy-2-oxo-4-(phosphonatoooxy)butanoate <-> 4-O-phosphonato-D-erythronate(3-) + NAD(+)  (intracellular)
   Genes: Y75_p2286

16. D-erythrose 4-phosphate:NAD+ oxidoreductase (MNXR1822_i), EC 1.2.1.72
   H2O + D-erythrose 4-phosphate(2-) + NAD(+) <-> 2 H(+) + NADH(2-) + 4-O-phosphonato-D-erythronate(3-)  (intracellular)
   Genes: Y75_p2858

17. O-Phospho-4-hydroxy-L-threonine:2-oxoglutarate aminotransferase (MNXR32039_i), EC 2.6.1.52
   2-oxoglutarate + 4-(phosphonooxy)-L-threonine <-> (R)-3-hydroxy-2-oxo-4-(phosphonatoooxy)butanoate + L-glutamate  (intracellular)
   Genes: Y75_p0879

Genes: Y75_p1615, Y75_p1613, Y75_p2379, Y75_p0004, Y75_p0052, Y75_p0879, Y75_p2286, Y75_p2858, Y75_p2517